Glycolysis/gluconeogenesis in Enterococcus faecium E1904
Subsystem of AGORA2 Enterococcus faecium E1904, a genome-scale metabolic model of Enterococcus faecium E1904, version 2.01. It holds 29 reactions and 43 genes.

reaction | equation | compartment | EC | gene rule | PMID
6PHBG: 6-phospho-beta-glucosidase | Water + Salicin 6-phosphate => 2-(Hydroxymethyl)phenol + D-Glucose 6-phosphate | cytosol | 3.2.1.86 | OK7_RS13340 or OK7_RS19060 or OK7_RS13335 or OK7_RS11775 or OK7_RS14750 or OK7_RS19045 or OK7_RS20775 or OK7_RS14565 | -
G6PI: alpha-D-Glucose 6-phosphate ketol-isomerase | D-Glucose 6-phosphate <=> beta-D-glucose 6-phosphate | cytosol | 5.3.1.9 | OK7_RS16245 | -
G6PI3: beta-D-Glucose 6-phosphate ketol-isomerase | beta-D-glucose 6-phosphate <=> D-Fructose 6-phosphate | cytosol | 5.3.1.9 | OK7_RS16245 | -
PFK: Phosphofructokinase | ATP + D-Fructose 6-phosphate => ADP + D-Fructose 1,6-bisphosphate + proton | cytosol | 2.7.1.11 | 1138915.3.1972_22.peg | -
FBA: Fructose-Bisphosphate Aldolase | D-Fructose 1,6-bisphosphate <=> Dihydroxyacetone phosphate + Glyceraldehyde 3-phosphate | cytosol | 4.1.2.13 | 1138915.3.1719_5.peg or 1138915.3.2344_5.peg | -
TPI: Triose-Phosphate Isomerase | Dihydroxyacetone phosphate <=> Glyceraldehyde 3-phosphate | cytosol | 5.3.1.1 | 1138915.3.672_45.peg | -
GAPD: Glyceraldehyde-3-Phosphate Dehydrogenase | Glyceraldehyde 3-phosphate + Nicotinamide adenine dinucleotide + hydrogenphosphate <=> 3-Phospho-D-glyceroyl phosphate + proton + Nicotinamide adenine dinucleotide - reduced | cytosol | 1.2.1.12, 1.2.1.59 | 1138915.3.263_11.peg or 1138915.3.674_11.peg | -
PGK: Phosphoglycerate Kinase | 3-Phospho-D-glycerate + ATP <=> 3-Phospho-D-glyceroyl phosphate + ADP | cytosol | 2.7.2.3 | 1138915.3.673_30.peg | -
FBP: Fructose-Bisphosphatase | D-Fructose 1,6-bisphosphate + Water => D-Fructose 6-phosphate + hydrogenphosphate | cytosol | 3.1.3.11 | 1138915.3.706_9.peg or 1138915.3.707_9.peg | -
PGI: Glucose-6-Phosphate Isomerase | D-Glucose 6-phosphate <=> D-Fructose 6-phosphate | cytosol | 5.3.1.9 | 1138915.3.1128_27.peg | -
PGMT2: phosphoglucomutase | beta D-Glucose 1-phosphate <=> beta-D-glucose 6-phosphate | cytosol | 5.4.2.2 | OK7_RS18870 or OK7_RS17865 or OK7_RS22070 or OK7_RS14490 | -
PGMT: Phosphoglucomutase | D-Glucose 1-phosphate <=> D-Glucose 6-phosphate | cytosol | 5.4.2.2, 5.4.2.5, 5.4.2.8 | OK7_RS13325 | -
6PHBG2: Salicin 6 phosphate glucohydrolase | Water + Salicin 6-phosphate => 2-(Hydroxymethyl)phenol + beta-D-glucose 6-phosphate | cytosol | 3.2.1.86 | OK7_RS13335 or OK7_RS14750 or OK7_RS11775 or OK7_RS19060 or OK7_RS13340 or OK7_RS20775 or OK7_RS19045 or OK7_RS14565 | -
AB6PGH: Arbutin 6-phosphate glucohydrolase | Arbutin 6-phosphate + Water => D-Glucose 6-phosphate + Hydroquinone | cytosol | 3.2.1.86 | OK7_RS19045 or OK7_RS20775 or OK7_RS14565 or OK7_RS13340 or OK7_RS19060 or OK7_RS13335 or OK7_RS11775 or OK7_RS14750 | -
AB6PGH2: Arbutin 6-phosphate glucohydrolase | Arbutin 6-phosphate + Water => beta-D-glucose 6-phosphate + Hydroquinone | cytosol | 3.2.1.86 | OK7_RS20775 or OK7_RS19045 or OK7_RS14565 or OK7_RS19060 or OK7_RS13340 or OK7_RS13335 or OK7_RS14750 or OK7_RS11775 | -
ACS: Acetyl Coenzyme A Synthetase | Acetate + ATP + Coenzyme A => Acetyl-CoA + AMP + Diphosphate | cytosol | 6.2.1.1 | - | -
PDHbr: pyruvate dehydrogenase (dihydrolipoamide) reversible | S-Acetyldihydrolipoamide + Coenzyme A <=> Acetyl-CoA + dihydrolipoamide | cytosol | 2.3.1.12 | OK7_RS08930 | -
PDHc: pyruvate dehydrogenase (dihydrolipoamide dehydrogenase) | dihydrolipoamide + Nicotinamide adenine dinucleotide => proton + lipoamide + Nicotinamide adenine dinucleotide - reduced | cytosol | 1.8.1.4 | OK7_RS08925 or OK7_RS15080 | -
ALCD2x: alcohol dehydrogenase (ethanol) | Ethanol + Nicotinamide adenine dinucleotide <=> Acetaldehyde + proton + Nicotinamide adenine dinucleotide - reduced | cytosol | 1.1.1.1, 1.1.1.71 | OK7_RS20750 or OK7_RS12780 | -
BGLA1: 6-phospho-beta-glucosidase | 6-Phospho-beta-D-glucosyl-(1,4)-D-glucose + Water => D-Glucose 6-phosphate + D-glucose | cytosol | 3.2.1.86 | OK7_RS13335 or OK7_RS14750 or OK7_RS11775 or OK7_RS19060 or OK7_RS13340 or OK7_RS20775 or OK7_RS19045 or OK7_RS14565 | -
GALM1r: aldose 1-epimerase (glucose), reversible | beta D-glucose <=> D-glucose | cytosol | 5.1.3.3 | OK7_RS18720 or OK7_RS18875 or OK7_RS15190 | -
HEX1: Hexokinase (D-Glucose:ATP) | ATP + D-glucose => ADP + D-Glucose 6-phosphate + proton | cytosol | 2.7.1.1, 2.7.1.2 | OK7_RS16615 | -
ENO: Enolase | D-Glycerate 2-phosphate <=> Water + Phosphoenolpyruvate | cytosol | 4.2.1.11 | 1138915.3.671_3.peg | -
PYK: Pyruvate Kinase | ADP + proton + Phosphoenolpyruvate => ATP + Pyruvate | cytosol | 2.7.1.40 | 1138915.3.1973_36.peg | -
LDH_L: L-Lactate Dehydrogenase | L-lactate + Nicotinamide adenine dinucleotide <=> proton + Nicotinamide adenine dinucleotide - reduced + Pyruvate | cytosol | 1.1.1.27 | OK7_RS18535 or OK7_RS08130 | -
FRUK: fructose-1-phosphate kinase | ATP + D-Fructose 1-phosphate => ADP + D-Fructose 1,6-bisphosphate + proton | cytosol | 2.7.1.56 | (OK7_RS17070 or OK7_RS12480) and unknown gene | -
HEXb: ATPD-glucose 6-phosphotransferase | ATP + beta D-glucose => ADP + beta-D-glucose 6-phosphate + proton | cytosol | 2.7.1.1 | OK7_RS16615 | -
PFK_2: Phosphofructokinase | ATP + D-Tagatose 6-phosphate => ADP + proton + D-Tagatose 1,6-biphosphate | cytosol | 2.7.1.11 | ((OK7_RS17070 or OK7_RS12480) and unknown gene) or OK7_RS20340 | -
PGM: Phosphoglycerate Mutase | D-Glycerate 2-phosphate <=> 3-Phospho-D-glycerate | cytosol | 5.4.2.1, 5.4.2.11, 5.4.2.12 | 1138915.3.1348_33.peg or 1138915.3.2194_33.peg or 1138915.3.824_33.peg | -